SRR9205578.asm1 (Gibbons-Lab/2021_microbiome_course_data): Alanine and Aspartate Metabolism
Organism: an organism or community that the file does not name
5 reactions and 9 genes.
The model file names no subsystems; reactions are grouped by the subsystem or pathway that their identifiers have in BiGG, VMH, KEGG or MetaCyc, so a group may be only a fragment of its pathway.

- L-Alanine <-> D-Alanine in the cytosol. Alanine racemase (EC 5.1.1.1), encoded by k141_12_149 or k141_12_299 or k141_26_17.
- 2-Oxoglutarate + L-Alanine <-> L-Glutamate + Pyruvate in the cytosol. L-alanine transaminase (EC 2.6.1.2), encoded by k141_0_44 or k141_23_135 or k141_26_7 or k141_6_131.
- 2-Oxoglutarate + L-Aspartate <-> L-Glutamate + Oxaloacetate in the cytosol. Aspartate transaminase (EC 2.6.1.1), encoded by k141_12_347 or k141_23_135 or k141_26_7 or k141_6_131.
- L-Aspartate + H2O + O2 -> Hydrogen peroxide + Ammonium + Oxaloacetate in the cytosol. L-aspartate oxidase (EC 1.4.3.16, 1.4.3.2), encoded by k141_11_41.
- L-Aspartate + ATP + Ammonium -> AMP + L-Asparagine + H+ + Diphosphate in the cytosol. Asparagine synthetase (EC 6.3.1.1, 6.3.5.4), no gene assigned.